One subsystem of AGORA2 Lachnoclostridium nov ERR1022273, a genome-scale metabolic model of Lachnoclostridium nov ERR1022273, version 2.01: 14 reactions and 12 genes.
Reactions are grouped by the subsystem they have in other AGORA2 strains.

1. 1-deoxy-D-xylulose 5-phosphate synthase, EC 4.1.3.37
   Glyceraldehyde 3-phosphate + proton + Pyruvate -> Carbon dioxide + 1-deoxy-D-xylulose 5-phosphate  (cytoplasm)
   Genes: ERR1022273.contigs.RAST.CDS.1866

2. 1-deoxy-D-xylulose reductoisomerase, reversible, EC 1.1.1.267
   1-deoxy-D-xylulose 5-phosphate + proton + Nicotinamide adenine dinucleotide phosphate - reduced <-> 2-C-methyl-D-erythritol 4-phosphate + Nicotinamide adenine dinucleotide phosphate  (cytoplasm)
   Genes: ERR1022273.contigs.RAST.CDS.1209

3. 2-C-methyl-D-erythritol 4-phosphate cytidylyltransferase, EC 2.7.7.60
   2-C-methyl-D-erythritol 4-phosphate + CTP + proton -> 4-(cytidine 5-diphospho)-2-C-methyl-D-erythritol + Diphosphate  (cytoplasm)
   Genes: ERR1022273.contigs.RAST.CDS.1750 or ERR1022273.contigs.RAST.CDS.2096 or ERR1022273.contigs.RAST.CDS.1253 or ERR1022273.contigs.RAST.CDS.1923

4. 4-(cytidine 5-diphospho)-2-C-methyl-D-erythritol kinase, EC 2.7.1.148
   4-(cytidine 5-diphospho)-2-C-methyl-D-erythritol + ATP -> 2-phospho-4-(cytidine 5-diphospho)-2-C-methyl-D-erythritol + ADP + proton  (cytoplasm)
   Genes: ERR1022273.contigs.RAST.CDS.2796

5. 2-C-methyl-D-erythritol 2,4-cyclodiphosphate synthase, EC 4.6.1.12
   2-phospho-4-(cytidine 5-diphospho)-2-C-methyl-D-erythritol -> 2-C-methyl-D-erythritol 2,4-cyclodiphosphate + CMP  (cytoplasm)
   Genes: ERR1022273.contigs.RAST.CDS.1770

6. 2C-methyl-D-erythritol 2,4 cyclodiphosphate dehydratase, EC 1.17.7.1
   2-C-methyl-D-erythritol 2,4-cyclodiphosphate + Nicotinamide adenine dinucleotide - reduced -> 1-hydroxy-2-methyl-2-(E)-butenyl 4-diphosphate + Water + Nicotinamide adenine dinucleotide  (cytoplasm)
   Genes: ERR1022273.contigs.RAST.CDS.1223

7. 1-hydroxy-2-methyl-2-(E)-butenyl 4-diphosphate reductase (dmpp), EC 1.17.1.2
   1-hydroxy-2-methyl-2-(E)-butenyl 4-diphosphate + proton + Nicotinamide adenine dinucleotide - reduced -> Dimethylallyl diphosphate + Water + Nicotinamide adenine dinucleotide  (cytoplasm)
   Genes: ERR1022273.contigs.RAST.CDS.374 or ERR1022273.contigs.RAST.CDS.375

8. 4-hydroxy-3-methylbut-2-enyl diphosphate reductase (NADP), reversible, EC 1.17.1.2
   1-hydroxy-2-methyl-2-(E)-butenyl 4-diphosphate + proton + Nicotinamide adenine dinucleotide phosphate - reduced <-> Dimethylallyl diphosphate + Water + Nicotinamide adenine dinucleotide phosphate  (cytoplasm)
   Genes: ERR1022273.contigs.RAST.CDS.375 or ERR1022273.contigs.RAST.CDS.374

9. 1-hydroxy-2-methyl-2-(E)-butenyl 4-diphosphate reductase (ipdp), EC 1.17.1.2
   1-hydroxy-2-methyl-2-(E)-butenyl 4-diphosphate + proton + Nicotinamide adenine dinucleotide - reduced -> Water + Isopentenyl diphosphate + Nicotinamide adenine dinucleotide  (cytoplasm)
   Genes: ERR1022273.contigs.RAST.CDS.374 or ERR1022273.contigs.RAST.CDS.375

10. geranylgeranyltranstransferase, EC 2.5.1.81
   2-trans,6-trans,10-trans-geranylgeranyl diphosphate(3-) + Isopentenyl diphosphate -> all-trans-Pentaprenyl diphosphate + Diphosphate  (cytoplasm)
   Genes: ERR1022273.contigs.RAST.CDS.188

11. trans-pentaprenyltranstransferase, EC 2.5.1.90
   Isopentenyl diphosphate + all-trans-Pentaprenyl diphosphate -> all-trans-Hexaprenyl diphosphate + Diphosphate  (cytoplasm)
   Genes: ERR1022273.contigs.RAST.CDS.188

12. trans-hexaprenyltranstransferase, EC 2.5.1.30
   all-trans-Hexaprenyl diphosphate + Isopentenyl diphosphate -> all-trans-Heptaprenyl diphosphate + Diphosphate  (cytoplasm)
   Genes: unknown gene and ERR1022273.contigs.RAST.CDS.188

13. all-trans-Heptaprenyltransferase, EC 2.5.1.90
   all-trans-Heptaprenyl diphosphate + Isopentenyl diphosphate -> all-trans-Octaprenyl diphosphate + Diphosphate  (cytoplasm)

14. isopentenyl-diphosphateNAD(P)+ oxidoreductase, EC 1.17.1.2
   1-hydroxy-2-methyl-2-(E)-butenyl 4-diphosphate + proton + Nicotinamide adenine dinucleotide phosphate - reduced -> Water + Isopentenyl diphosphate + Nicotinamide adenine dinucleotide phosphate  (cytoplasm)
   Genes: ERR1022273.contigs.RAST.CDS.374 or ERR1022273.contigs.RAST.CDS.375

Subsystem: Terpenoid backbone biosynthesis